Inorganic Ion Transport and Metabolism in an organism or community that the file does not name
Subsystem of SRR9206183.asm1 (Gibbons-Lab/2021_microbiome_course_data), a genome-scale metabolic model of an organism or community that the file does not name. It holds 54 reactions and 52 genes.
The model file names no subsystems; reactions are grouped by the subsystem or pathway that their identifiers have in BiGG, VMH, KEGG or MetaCyc, so a group may be only a fragment of its pathway.

1. Calcium / sodium antiporter (1:1) (CAt6pp)
   Calcium [cytosol] + Sodium [periplasm] <=> Calcium [periplasm] + Sodium [cytosol]
   Genes: k141_129_34

2. Copper (Cu+2) ABC transporter (periplasm) (CU2abcpp), EC 3.6.3.4
   ATP [cytosol] + Copper [cytosol] + H2O [cytosol] => ADP [cytosol] + Copper [periplasm] + H+ [cytosol] + Phosphate [cytosol]
   Genes: k141_46_49 or k141_85_3

3. 23dhbsz3  Fe III import (DHBSZ3FEtonex)
   2-3-dihydroxybenzoylserine trimer-Fe-III [extracellular space] + H+ [periplasm] => 2-3-dihydroxybenzoylserine trimer-Fe-III [periplasm] + H+ [cytosol]
   Genes: k141_30_11

4. 23dhbsz3 Fe III transport via ABC system periplasm (DHBSZ3FEabcpp)
   ATP [cytosol] + 2-3-dihydroxybenzoylserine trimer-Fe-III [periplasm] + H2O [cytosol] => ADP [cytosol] + 2-3-dihydroxybenzoylserine trimer-Fe-III [cytosol] + H+ [cytosol] + Phosphate [cytosol]
   Genes: k141_105_8 and k141_153_265

5. Fe3dhbzs3 Fe III reduction and offloading (FEDHBZS3R1)
   FADH2 + 2 2-3-dihydroxybenzoylserine trimer-Fe-III => 2 2-3-dihydroxybenzoylserine trimer + FAD + 2 Fe2+ + 4 H+  (cytosol)

6. 23DHBS polymer hydrolase (DHBZS3H)
   2-3-dihydroxybenzoylserine trimer + H2O => 2-3-dihydroxybenzoylserine dimer + 2,3-dihydroxybenzoylserine + H+  (cytosol)

7. 23DHBS polymer hydrolase (DHBZS2H)
   2-3-dihydroxybenzoylserine dimer + H2O => 2 2,3-dihydroxybenzoylserine + H+  (cytosol)

8. Iron (II) transport via ABC system (periplasm) (FE2abcpp)
   ATP [cytosol] + Fe2+ [periplasm] + H2O [cytosol] => ADP [cytosol] + Fe2+ [cytosol] + H+ [cytosol] + Phosphate [cytosol]
   Genes: k141_131_123 or k141_150_151

9. Iron (II) transport in via proton symport (periplasm) (FE2t2pp)
   Fe2+ [periplasm] + H+ [periplasm] => Fe2+ [cytosol] + H+ [cytosol]
   Genes: k141_11_59

10. Iron transport from ferric-dicitrate via ABC system (periplasm) (FE3DCITabcpp)
   ATP [cytosol] + Fe(III)dicitrate [periplasm] + H2O [cytosol] => ADP [cytosol] + 2 Citrate [cytosol] + Iron (Fe3+) [cytosol] + H+ [cytosol] + Phosphate [cytosol]
   Genes: k141_105_9 or (k141_105_8 and k141_132_32) or (k141_105_8 and k141_153_265)

11. Fe-enterobactin transport via ABC system (periplasm) (FEENTERabcpp), EC 3.6.3.34
   ATP [cytosol] + Fe-enterobactin [periplasm] + H2O [cytosol] => ADP [cytosol] + Fe-enterobactin [cytosol] + H+ [cytosol] + Phosphate [cytosol]
   Genes: k141_105_8 and k141_153_265

12. Fe-enterobactin reduction (Fe(III)-unloading) (FEENTERR1)
   FADH2 + 2 Fe-enterobactin => 2 Enterochelin + FAD + 2 Fe2+ + 2 H+  (cytosol)

13. Enterochelin transport (secretion periplasm) (FEENTERtex)
   Enterochelin [periplasm] + H+ [periplasm] => Enterochelin [extracellular space] + H+ [cytosol]

14. Ferroxidase (FEROpp), EC 1.16.3.1
   4 Fe2+ + 4 H+ + O2 => 4 Iron (Fe3+) + 2 H2O  (periplasm)

15. Iron (III) transport via ABC system (periplasm to cytoplasm) (FE3abcpp), EC 3.6.3.30
   ATP [cytosol] + Iron (Fe3+) [periplasm] + H2O [cytosol] => ADP [cytosol] + Iron (Fe3+) [cytosol] + H+ [cytosol] + Phosphate [cytosol]
   Genes: k141_132_32 or k141_72_139 or (k141_132_32 and k141_48_30)

16. Mercury (Hg+2) ABC transporter (periplasm) (HG2abcpp)
   ATP [cytosol] + H2O [cytosol] + Mercury charged 2 [cytosol] => ADP [cytosol] + H+ [cytosol] + Mercury charged 2 [periplasm] + Phosphate [cytosol]
   Genes: k141_85_3

17. Magnesium (+2) transport in via diffusion (MG2tpp)
   Magnesium [periplasm] => Magnesium [cytosol]
   Genes: k141_113_15 or k141_59_19

18. Magnesium (Mg+2) ABC transporter (ubtake, periplasm) (MG2uabcpp), EC 3.6.3.2
   ATP [cytosol] + H2O [cytosol] + Magnesium [periplasm] => ADP [cytosol] + H+ [cytosol] + Magnesium [cytosol] + Phosphate [cytosol]
   Genes: k141_29_26 or k141_72_52 or (k141_113_15 and k141_121_79)

19. Manganese Mn2 transport via ABC system periplasm (MNabc_1), EC 3.6.3.35
   ATP [cytosol] + H2O [cytosol] + Manganese [periplasm] => ADP [cytosol] + H+ [cytosol] + Manganese [cytosol] + Phosphate [cytosol]
   Genes: k141_150_151 or k141_26_34 or k141_41_20 or k141_63_14

20. Sodium proton antiporter (H:NA is 2) (periplasm) (NAt3_2pp)
   2 H+ [periplasm] + Sodium [cytosol] => 2 H+ [cytosol] + Sodium [periplasm]
   Genes: k141_11_52

21. Sodium transport out via proton antiport (cytoplasm to periplasm) (NAt3pp)
   H+ [periplasm] + Sodium [cytosol] => H+ [cytosol] + Sodium [periplasm]
   Genes: k141_111_107 or k141_120_21 or k141_23_7 or k141_42_63

22. Ammonia reversible transport (periplasm) (NH4tpp)
   Ammonium [periplasm] <=> Ammonium [cytosol]
   Genes: k141_87_8 (can also be spontaneous)

23. Nitrite transport in via proton symport, reversible (periplasm) (NO2t2rpp)
   H+ [periplasm] + Nitrite [periplasm] => H+ [cytosol] + Nitrite [cytosol]
   Genes: k141_58_36

24. O2 transport via diffusion (periplasm) (O2tpp)
   O2 [periplasm] <=> O2 [cytosol]
   Genes: none (spontaneous)

25. Phosphate reversible transport via symport (periplasm) (PIt2rpp)
   H+ [periplasm] + Phosphate [periplasm] => H+ [cytosol] + Phosphate [cytosol]
   Genes: k141_20_34

26. Phosphate export via facillated diffusion (periplasm) (PItpp)
   Phosphate [cytosol] => Phosphate [periplasm]
   Genes: k141_29_13

27. Phosphate transport via ABC system (uptake, periplasm) (PIuabcpp), EC 3.6.3.27
   ATP [cytosol] + H2O [cytosol] + Phosphate [periplasm] => ADP [cytosol] + H+ [cytosol] + 2 Phosphate [cytosol]
   Genes: k141_60_15 and k141_60_16 and k141_60_17

28. Salmochelin S4 Fe III transport via ABC system periplasm (SALCHS4FEabcpp)
   ATP [cytosol] + H2O [cytosol] + Salmochelin-S4-Fe-III [periplasm] => ADP [cytosol] + H+ [cytosol] + Phosphate [cytosol] + Salmochelin-S4-Fe-III [cytosol]
   Genes: k141_105_8 and k141_153_265

29. Salmochelin S4 Fe III reduction Fe III unloading (SALCHS4FER1)
   FADH2 + 2 Salmochelin-S4-Fe-III => FAD + 2 Fe2+ + 4 H+ + 2 Salmochelin-S4  (cytosol)

30. Salmochelin S4 transport secretion periplasm (SALCHS4tex)
   H+ [periplasm] + Salmochelin-S4 [periplasm] => H+ [cytosol] + Salmochelin-S4 [extracellular space]

31. Selenite transport via diffusion, cytosol (SELTt)
   Selenite [extracellular space] <=> Selenite [cytosol]

32. Selenatenate transport via ABC system (periplasm) (SELabcpp)
   ATP [cytosol] + H2O [cytosol] + Selenate [periplasm] => ADP [cytosol] + H+ [cytosol] + Phosphate [cytosol] + Selenate [cytosol]
   Genes: k141_132_32 or k141_48_30 or k141_49_8

33. SELt
   Selenate [extracellular space] <=> Selenate [cytosol]

34. Selenate transport via proton symport (periplasm) (SELtpp)
   2 H+ [periplasm] + Selenate [periplasm] => 2 H+ [cytosol] + Selenate [cytosol]
   Genes: k141_48_30

35. Selenite ABC transporter (periplasm) (SLNTabcpp)
   ATP [cytosol] + H2O [cytosol] + Selenite [periplasm] => ADP [cytosol] + H+ [cytosol] + Phosphate [cytosol] + Selenite [cytosol]
   Genes: k141_48_30

36. Selenite transport via proton symport (periplasm) (SLNTtpp)
   H+ [periplasm] + Selenite [periplasm] => H+ [cytosol] + Selenite [cytosol]
   Genes: k141_48_30

37. Sulfate transport in via proton symport (periplasm to cytoplasm) (SO4t2pp)
   H+ [periplasm] + Sulfate [periplasm] => H+ [cytosol] + Sulfate [cytosol]
   Genes: k141_112_67

38. Sulfate transport via ABC system (periplasm) (SULabcpp), EC 3.6.3.25
   ATP [cytosol] + H2O [cytosol] + Sulfate [periplasm] => ADP [cytosol] + H+ [cytosol] + Phosphate [cytosol] + Sulfate [cytosol]
   Genes: k141_130_2 or k141_17_7 or k141_48_30 or k141_49_8 or k141_60_16 or (k141_130_2 and k141_60_16)

39. Thiosulfate transport via ABC system (periplasm) (TSULabcpp), EC 3.6.3.25
   ATP [cytosol] + H2O [cytosol] + Thiosulfate [periplasm] => ADP [cytosol] + H+ [cytosol] + Phosphate [cytosol] + Thiosulfate [cytosol]
   Genes: k141_48_30 or k141_49_8

40. Cadmium (Cd+2) ABC transporter (periplasm) (CD2abcpp), EC 3.6.3.3, 3.6.3.46
   ATP [cytosol] + Cadmium [cytosol] + H2O [cytosol] => ADP [cytosol] + Cadmium [periplasm] + H+ [cytosol] + Phosphate [cytosol]
   Genes: k141_85_3

41. Cadmium (+2) transport in via permease (no H+) (CD2tpp)
   Cadmium [periplasm] => Cadmium [cytosol]

42. Chloride transport out via proton antiport (2:1) (periplasm) (CLt3_2pp)
   2 Chloride [cytosol] + H+ [periplasm] => 2 Chloride [periplasm] + H+ [cytosol]
   Genes: k141_20_21 or k141_49_109

43. Chloride ion transport in via diffusion (periplasm) (CLtipp)
   Chloride [periplasm] => Chloride [cytosol]

44. Cobalt (Co+2) ABC transporter (periplasm) (COBALT2abcpp)
   ATP [cytosol] + Co2+ [cytosol] + H2O [cytosol] => ADP [cytosol] + Co2+ [periplasm] + H+ [cytosol] + Phosphate [cytosol]
   Genes: k141_132_32 or k141_85_3

45. Cobalt transport in via permease (no H+) (COBALT2tpp)
   Co2+ [periplasm] => Co2+ [cytosol]
   Genes: k141_59_19

46. Cobalt II transport via ABC system periplasm I (Cobalt2abcppI)
   ATP [cytosol] + Co2+ [periplasm] + H2O [cytosol] => ADP [cytosol] + Co2+ [cytosol] + H+ [cytosol] + Phosphate [cytosol]
   Genes: k141_132_32 or k141_42_72

47. Potassium ABC transporter (periplasm) (Kabcpp), EC 3.6.3.10, 3.6.3.12
   ATP [cytosol] + H2O [cytosol] + Potassium [periplasm] => ADP [cytosol] + H+ [cytosol] + Potassium [cytosol] + Phosphate [cytosol]
   Genes: (k141_57_1 and k141_57_2) or (k141_57_1 and k141_57_2 and k141_57_3) or (k141_57_1 and k141_57_2 and k141_57_3 and k141_57_5)

48. Potassium transport out via proton antiport (periplasm) (Kt3pp)
   H+ [periplasm] + Potassium [cytosol] => H+ [cytosol] + Potassium [periplasm]
   Genes: k141_23_7 or k141_58_81 or k141_84_44

49. Potassium transport in via proton symport (periplasm) (Kt2pp)
   H+ [periplasm] + Potassium [periplasm] => H+ [cytosol] + Potassium [cytosol]
   Genes: k141_121_65 or k141_121_77 or k141_20_3 or k141_58_44

50. Nickle (Ni+2) ABC transporter (periplasm) (NI2abcpp), EC 3.6.3.24
   ATP [cytosol] + H2O [cytosol] + Nickel [cytosol] => ADP [cytosol] + H+ [cytosol] + Nickel [periplasm] + Phosphate [cytosol]
   Genes: k141_85_3

51. Nickel (+2) transport in via permease (no H+) (NI2tpp)
   Nickel [periplasm] => Nickel [cytosol]
   Genes: k141_59_19

52. Nickel transport via ABC system (uptake, periplasm) (NI2uabcpp), EC 3.6.3.24
   ATP [cytosol] + H2O [cytosol] + Nickel [periplasm] => ADP [cytosol] + H+ [cytosol] + Nickel [cytosol] + Phosphate [cytosol]
   Genes: k141_109_7 or k141_132_32 or k141_153_201 or k141_72_52

53. Zinc (Zn+2) ABC transporter, efflux (periplasm) (ZN2abcpp), EC 3.6.3.5
   ATP [cytosol] + H2O [cytosol] + Zinc [cytosol] => ADP [cytosol] + H+ [cytosol] + Phosphate [cytosol] + Zinc [periplasm]
   Genes: k141_85_3

54. Zinc (Zn+2) transport via ABC system (periplasm) (ZNabcpp), EC 3.6.3.5
   ATP [cytosol] + H2O [cytosol] + Zinc [periplasm] => ADP [cytosol] + H+ [cytosol] + Phosphate [cytosol] + Zinc [cytosol]
   Genes: k141_26_34 or k141_41_20 or (k141_150_151 and k141_41_20)

Genes: k141_129_34, k141_85_3, k141_20_21, k141_49_109, k141_132_32, k141_59_19, k141_46_49, k141_42_72, k141_105_8, k141_153_265, k141_30_11, k141_131_123, k141_150_151, k141_11_59, k141_105_9, k141_72_139, k141_48_30, k141_57_1, k141_57_2, k141_57_3, k141_57_5, k141_121_65, k141_121_77, k141_20_3, k141_58_44, k141_23_7, k141_58_81, k141_84_44, k141_113_15, k141_29_26, k141_72_52, k141_121_79, k141_26_34, k141_41_20, k141_63_14, k141_11_52, k141_111_107, k141_120_21, k141_42_63, k141_87_8, k141_109_7, k141_153_201, k141_58_36, k141_20_34, k141_29_13, k141_60_15, k141_60_16, k141_60_17, k141_49_8, k141_112_67, k141_130_2, k141_17_7